Organism: Mus musculus
Category: Metabolic

Description:
A triglyceride (TG, triacylglycerol, TAG, or triacylglyceride) is an ester derived from glycerol and three fatty acids. Triglycerides are the main constituents of body fat in humans and other animals, as well as vegetable fat. They are also present in the blood to enable the bidirectional transference of adipose fat and blood glucose from the liver, and are a major component of human skin oils (Wikipedia). De novo biosynthesis of triglycerides is also known as the phosphatidic acid pathway, and it is mainly associated with the liver and adipose tissue. All membrane-localized enzymes are coloured dark green in the image. First, dihydroxyacetone phosphate (or glycerone phosphate) from glycolysis is used by the cytosolic enzyme glycerol-3-phosphate dehydrogenase [NAD(+)] to synthesize sn-glycerol 3-phosphate. Second, the mitochondrial outer membrane enzyme glycerol-3-phosphate acyltransferase esterifies an acyl-group to the sn-1 position of sn-glycerol 3-phosphate to form 1-acyl-sn-glycerol 3-phosphate (lysophosphatidic acid or LPA). The next three steps are localized to the endoplasmic reticulum membrane. The enzyme 1-acyl-sn-glycerol-3-phosphate acyltransferase converts LPA into phosphatidic acid (1,2-diacyl-sn-glycerol 3-phosphate) by esterifying an acyl-group to the sn-2 position of the glycerol backbone. Next, magnesium-dependent phosphatidate phosphatase catalyzes the conversion of phosphatidic acid into diacylglycerol. Last, the enzyme diacylglycerol O-acyltransferase synthesizes triacylglycerol from diacylglycerol and a fatty acyl-CoA.

Reactions:
1. NADH + Dihydroxyacetone phosphate + Hydrogen Ion => NAD + Glycerol 3-phosphate; catalyst: Glycerol-3-phosphate dehydrogenase [NAD(+)], cytoplasmic (Gpd1)
2. alpha-Linolenoyl-CoA + Glycerol 3-phosphate => Coenzyme A + LPA(18:3(9Z,12Z,15Z)/0:0); catalyst: Glycerol-3-phosphate acyltransferase 1, mitochondrial (Gpam)
3. Transport: LPA(18:3(9Z,12Z,15Z)/0:0) [Mitochondrial Outer Membrane] => LPA(18:3(9Z,12Z,15Z)/0:0) [Endoplasmic Reticulum Membrane]
4. LPA(18:3(9Z,12Z,15Z)/0:0) + Eicosadienoyl-CoA => Coenzyme A + PA(18:3(9Z,12Z,15Z)/20:2(11Z,14Z)); catalyst: 1-acyl-sn-glycerol-3-phosphate acyltransferase beta (Agpat2)
5. Water + PA(18:3(9Z,12Z,15Z)/20:2(11Z,14Z)) => DG(18:3(9Z,12Z,15Z)/20:2(11Z,14Z)/0:0) + Phosphate; catalyst: Phosphatidate phosphatase LPIN1 (Lpin1)
6. Eicosapentaenoyl-CoA + DG(18:3(9Z,12Z,15Z)/20:2(11Z,14Z)/0:0) => Coenzyme A + TG(18:3(9Z,12Z,15Z)/20:2(11Z,14Z)/20:5(5Z,8Z,11Z,14Z,17Z)); catalyst: Diacylglycerol O-acyltransferase 1 (Dgat1)

Linked pathways:
Glycolysis via Dihydroxyacetone phosphate

Proteins:
Diacylglycerol O-acyltransferase 1 (Dgat1, Q9Z2A7); Glycerol-3-phosphate acyltransferase 1, mitochondrial (Gpam, Q61586); Phosphatidate phosphatase LPIN1 (Lpin1, Q91ZP3); 1-acyl-sn-glycerol-3-phosphate acyltransferase beta (Agpat2, Q8K3K7); Glycerol-3-phosphate dehydrogenase [NAD(+)], cytoplasmic (Gpd1, P13707)

Metabolites:
Coenzyme A; DG(18:3(9Z,12Z,15Z)/20:2(11Z,14Z)/0:0); Dihydroxyacetone phosphate; Eicosadienoyl-CoA; Eicosapentaenoyl-CoA; Glycerol 3-phosphate; Hydrogen Ion; LPA(18:3(9Z,12Z,15Z)/0:0); NAD; NADH; PA(18:3(9Z,12Z,15Z)/20:2(11Z,14Z)); Phosphate; TG(18:3(9Z,12Z,15Z)/20:2(11Z,14Z)/20:5(5Z,8Z,11Z,14Z,17Z)); Water; alpha-Linolenoyl-CoA

Pathway: De Novo Triacylglycerol Biosynthesis TG(18:3(9Z,12Z,15Z)/20:2(11Z,14Z)/20:5(5Z,8Z,11Z,14Z,17Z)) (SMP0067148, PW068158)